Nitrogen cycle - Legionella sainthelensi
KEGG pathway lsh01310
Organism: Legionella sainthelensi (Prokaryotes > Bacteria > other Gammaproteobacteria > Legionella)
Derived from the reference map by orthology, which does not show that the pathway is active here.
Class: Pathway map

This map is essentially the same as map00910 Nitrogen metabolism, but an emphasis here is how chemical compounds are transformed as a biogeochemical cycle and how different microorganisms are involved in specific transformation processes represented by KEGG module M numbers. They include: nitrogen fixation of converting atmospheric nitrogen to ammonia by diazotrophs, such as Rhizobium and Klebsiella, nitrification or oxidation of ammonia to nitrite and nitrate by denitrifying bacteria, such as Nitrosospira, denitrification or reduction of nitrate ultimately to molecular nitrogen by denitrifying bacteria, such as Pseudomonas, dissimilatory nitrate reduction from nitrate to ammonia by many bacteria including Enterobacteria, and annamox or anaerobic ammonium oxidation for conversion of nitrite and ammonium ion directly to molecular nitrogen by certain Planctomycetota. In the nitrogen cycle, eukaryotes are involved only in the energy-consuming assimilatory nitrate reduction. More details of organism groups responsible for each transformation step can be viewed from Taxonomy mapping.

## Reactions
Nitric oxide => Nitrous oxide. 2 Nitric oxide + 2 Ferrocytochrome c + 2 H+ <=> Nitrous oxide + 2 Ferricytochrome c + H2O (R00294, EC 1.7.2.5). Catalysed by nitric oxide reductase subunit B: CAB17_15210.
